Biosynthesis of secondary metabolites in Saccharomyces cerevisiae (part 1 of 4)
Subsystem of Saccharomyces_cerevisiae (Yeast-Species-GEMs, yeastGEM), a genome-scale metabolic model of Saccharomyces cerevisiae. It holds 605 reactions and 293 genes.

reaction | equation | compartment | EC | gene rule | PMID
r_0019: 2-dehydropantoate 2-reductase | 2-dehydropantoate + H+ + NADPH -> (R)-pantoate + NADP(+) | cytoplasm | 1.1.1.169 | PAN5 [YHR063C] | -
r_0843: pantothenate synthase | (R)-pantoate + ATP + beta-alanine -> (R)-pantothenate + AMP + diphosphate + H+ | cytoplasm | 6.3.2.1 | PAN6 [YIL145C] | -
r_0173: aldehyde dehydrogenase (acetaldehyde, NADP) | acetaldehyde + H2O + NADP(+) -> acetate + 2 H+ + NADPH | cytoplasm | 1.2.1.4 | ALD6 [YPL061W] | -
r_0112: acetyl-CoA synthetase | acetate + ATP + CoA -> acetyl-CoA + AMP + diphosphate | cytoplasm | 6.2.1.1 | ACS1 [YAL054C] or ACS2 [YLR153C] | -
r_0024: 2-isopropylmalate synthase | 3-methyl-2-oxobutanoate + acetyl-CoA + H2O -> 2-isopropylmalate + CoA + H+ | cytoplasm | 2.3.3.13 | LEU4 [YNL104C] or LEU9 [YOR108W] | -
r_0023: 2-isopropylmalate hydratase | 2-isopropylmaleic acid + H2O <-> 2-isopropylmalate | cytoplasm | 4.2.1.33 | LEU1 [YGL009C] | -
r_0103: acetyl-CoA C-acetyltransferase | 2 acetyl-CoA <-> acetoacetyl-CoA + CoA | cytoplasm | 2.3.1.9 | ERG10 [YPL028W] | -
r_0559: hydroxymethylglutaryl CoA synthase | acetoacetyl-CoA + acetyl-CoA + H2O -> 3-hydroxy-3-methylglutaryl-CoA + CoA + H+ | cytoplasm | 2.3.3.10 | ERG13 [YML126C] | -
r_0558: hydroxymethylglutaryl CoA reductase | 3-hydroxy-3-methylglutaryl-CoA + 2 H+ + 2 NADPH -> (R)-mevalonate + CoA + 2 NADP(+) | cytoplasm | 1.1.1.34 | HMG2 [YLR450W] or HMG1 [YML075C] | -
r_0735: mevalonate kinase (atp) | (R)-mevalonate + ATP -> (R)-5-phosphomevalonic acid + ADP + H+ | cytoplasm | 2.7.1.36 | ERG12 [YMR208W] | -
r_0904: phosphomevalonate kinase | (R)-5-phosphomevalonic acid + ATP -> (R)-5-diphosphomevalonic acid + ADP | cytoplasm | 2.7.4.2 | ERG8 [YMR220W] | -
r_0739: mevalonate pyrophoshate decarboxylase | (R)-5-diphosphomevalonic acid + ATP -> ADP + CO2 + isopentenyl diphosphate + phosphate | cytoplasm | 4.1.1.33 | MVD1 [YNR043W] | -
r_0355: dimethylallyltranstransferase | isopentenyl diphosphate + prenyl diphosphate(3-) -> diphosphate + geranyl diphosphate | cytoplasm | 2.5.1.1, 2.5.1.10 | ERG20 [YJL167W] | -
r_0462: geranyltranstransferase | geranyl diphosphate + isopentenyl diphosphate -> farnesyl diphosphate + diphosphate | cytoplasm | 2.5.1.1, 2.5.1.10 | ERG20 [YJL167W] | -
r_0373: farnesyltranstransferase | farnesyl diphosphate + isopentenyl diphosphate -> geranylgeranyl diphosphate + diphosphate | cytoplasm | 2.5.1.-, 2.5.1.1, 2.5.1.10, 2.5.1.29 | BTS1 [YPL069C] | -
r_1012: squalene synthase | 2 farnesyl diphosphate + H+ + NADPH -> 2 diphosphate + NADP(+) + squalene | cytoplasm | 2.5.1.21 | ERG9 [YHR190W] | -
r_0177: aldehyde dehydrogenase (indole-3-acetaldehyde, NADP) | H2O + indol-3-ylacetaldehyde + NADP(+) -> 2 H+ + indole-3-acetate + NADPH | cytoplasm | 1.2.1.4 | ALD6 [YPL061W] | -
r_0466: glucose 6-phosphate dehydrogenase | D-glucose 6-phosphate + NADP(+) -> 6-O-phosphono-D-glucono-1,5-lactone + H+ + NADPH | cytoplasm | 1.1.1.49 | ZWF1 [YNL241C] | -
r_0091: 6-phosphogluconolactonase | 6-O-phosphono-D-glucono-1,5-lactone + H2O -> 6-phospho-D-gluconate + H+ | cytoplasm | 3.1.1.31 | SOL4 [YGR248W] or SOL3 [YHR163W] | -
r_0889: phosphogluconate dehydrogenase | 6-phospho-D-gluconate + NADP(+) -> CO2 + D-ribulose 5-phosphate + NADPH | cytoplasm | 1.1.1.44 | GND2 [YGR256W] or GND1 [YHR183W] | -
r_0038: 3,4-dihydroxy-2-butanone-4-phosphate synthase | D-ribulose 5-phosphate -> 2-hydroxy-3-oxobutyl phosphate + formate + H+ | cytoplasm | 4.1.99.12 | RIB3 [YDR487C] | -
r_0967: riboflavin synthase | 2-hydroxy-3-oxobutyl phosphate + 5-amino-6-(D-ribitylamino)uracil -> 6,7-dimethyl-8-(1-D-ribityl)lumazine + 2 H2O + phosphate | cytoplasm | 2.5.1.78 | RIB4 [YOL143C] | -
r_0968: riboflavin synthase | 2 6,7-dimethyl-8-(1-D-ribityl)lumazine -> 5-amino-6-(D-ribitylamino)uracil + riboflavin | cytoplasm | 2.5.1.9 | RIB5 [YBR256C] | -
r_0965: riboflavin kinase | ATP + riboflavin -> ADP + FMN + H+ | cytoplasm | 2.7.1.26 | FMN1 [YDR236C] | -
r_0440: FMN adenylyltransferase | ATP + FMN + H+ -> diphosphate + FAD | cytoplasm | 2.7.7.2 | FAD1 [YDL045C] | -
r_0982: ribose-5-phosphate isomerase | D-ribulose 5-phosphate <-> ribose-5-phosphate | cytoplasm | 5.3.1.6 | RKI1 [YOR095C] | -
r_0907: phosphopentomutase | alpha-D-ribose 1-phosphate(2-) <-> ribose-5-phosphate | cytoplasm | 5.4.2.2, 5.4.2.7 | PGM1 [YKL127W] or PGM2 [YMR105C] or PRM15 [YMR278W] | -
r_0916: phosphoribosylpyrophosphate synthetase | ATP + ribose-5-phosphate -> AMP + H+ + PRPP | cytoplasm | 2.7.6.1 | (PRS1 [YKL181W] and PRS2 [YER099C]) or (PRS1 [YKL181W] and PRS3 [YHL011C]) or (PRS1 [YKL181W] and PRS4 [YBL068W]) or (PRS2 [YER099C] and PRS5 [YOL061W]) or (PRS4 [YBL068W] and PRS5 [YOL061W]) | -
r_0202: anthranilate phosphoribosyltransferase | anthranilate + PRPP -> diphosphate + N-(5-phospho-beta-D-ribosyl)anthranilate | cytoplasm | 2.4.2.18 | TRP4 [YDR354W] | -
r_0913: phosphoribosylanthranilate isomerase | N-(5-phospho-beta-D-ribosyl)anthranilate -> 1-(2-carboxyphenylamino)-1-deoxy-D-ribulose 5-phosphate | cytoplasm | 5.3.1.24 | TRP1 [YDR007W] | -
r_0566: indole-3-glycerol-phosphate synthase | 1-(2-carboxyphenylamino)-1-deoxy-D-ribulose 5-phosphate + H+ -> 1-C-(indol-3-yl)glycerol 3-phosphate + CO2 + H2O | cytoplasm | 4.1.1.48, 4.1.3.27 | TRP3 [YKL211C] | -
r_1055: tryptophan synthase (indoleglycerol phosphate) | 1-C-(indol-3-yl)glycerol 3-phosphate + L-serine -> glyceraldehyde 3-phosphate + H2O + L-tryptophan | cytoplasm | 4.2.1.20 | TRP5 [YGL026C] | -
r_0450: fructose-bisphosphate aldolase | D-fructose 1,6-bisphosphate <-> dihydroxyacetone phosphate + glyceraldehyde 3-phosphate | cytoplasm | 4.1.2.13 | FBA1 [YKL060C] | -
r_0322: D-fructose 1-phosphate D-glyceraldehyde-3-phosphate-lyase | D-fructose 1-phosphate <-> D-glyceraldehyde + dihydroxyacetone phosphate | cytoplasm | 4.1.2.13 | FBA1 [YKL060C] | -
r_0491: glycerol-3-phosphate dehydrogenase (NAD) | dihydroxyacetone phosphate + H+ + NADH -> glycerol 3-phosphate + NAD | cytoplasm | 1.1.1.8 | GPD1 [YDL022W] or GPD2 [YOL059W] | -
r_0990: sedoheptulose 1,7-bisphosphate D-glyceraldehyde-3-phosphate-lyase | sedoheptulose 1,7-bisphosphate <-> D-erythrose 4-phosphate + dihydroxyacetone phosphate | cytoplasm | 4.1.2.13 | FBA1 [YKL060C] | -
r_0042: 3-deoxy-D-arabino-heptulosonate 7-phosphate synthetase | D-erythrose 4-phosphate + H2O + phosphoenolpyruvate -> 7-phospho-2-dehydro-3-deoxy-D-arabino-heptonic acid + phosphate | cytoplasm | 2.5.1.54 | ARO4 [YBR249C] or ARO3 [YDR035W] | -
r_0040: 3-dehydroquinate synthase | 7-phospho-2-dehydro-3-deoxy-D-arabino-heptonic acid -> 3-dehydroquinate + phosphate | cytoplasm | 1.1.1.25, 2.5.1.19, 2.7.1.71, 4.2.1.10, 4.2.3.4 | ARO1 [YDR127W] | -
r_0039: 3-dehydroquinate dehydratase | 3-dehydroquinate -> 3-dehydroshikimate + H2O | cytoplasm | 1.1.1.25, 2.5.1.19, 2.7.1.71, 4.2.1.10, 4.2.3.4 | ARO1 [YDR127W] | -
r_0996: shikimate dehydrogenase | 3-dehydroshikimate + H+ + NADPH -> NADP(+) + shikimate | cytoplasm | 1.1.1.25, 2.5.1.19, 2.7.1.71, 4.2.1.10, 4.2.3.4 | ARO1 [YDR127W] | -
r_0659: isocitrate dehydrogenase (NADP) | isocitrate + NADP(+) <-> 2-oxoglutarate + CO2 + NADPH | cytoplasm | 1.1.1.42 | IDP2 [YLR174W] | -
r_0018: 2-aminoadipate transaminase | 2-oxoadipic acid + L-glutamate <-> 2-oxoglutarate + L-2-aminoadipate | cytoplasm | 2.6.1.39, 2.6.1.57, 2.6.1.7 | YER152C or ARO8 [YGL202W] or BNA3 [YJL060W] | -
r_0216: aspartate transaminase | 2-oxoglutarate + L-aspartate <-> L-glutamate + oxaloacetate | cytoplasm | 2.6.1.1 | AAT2 [YLR027C] | -
r_0469: glutamate decarboxylase | H+ + L-glutamate -> CO2 + gamma-aminobutyrate | cytoplasm | 4.1.1.15 | GAD1 [YMR250W] | -
r_0479: glutamyl-tRNA synthetase | ATP + L-glutamate + tRNA(Glu) -> AMP + diphosphate + Glu-tRNA(Glu) | cytoplasm | 6.1.1.17 | GUS1 [YGL245W] | -
r_0538: histidinol-phosphate transaminase | 3-(imidazol-4-yl)-2-oxopropyl dihydrogen phosphate + L-glutamate -> 2-oxoglutarate + L-histidinol phosphate | cytoplasm | 2.6.1.9 | HIS5 [YIL116W] | -
r_0472: glutamate synthase (NADH2) | 2-oxoglutarate + H+ + L-glutamine + NADH -> 2 L-glutamate + NAD | cytoplasm | 1.4.1.14 | GLT1 [YDL171C] | -
r_0663: isoleucine transaminase | 2-oxoglutarate + L-isoleucine <-> (S)-3-methyl-2-oxopentanoate + L-glutamate | cytoplasm | 2.6.1.42 | BAT2 [YJR148W] | -
r_0064: 3-methyl-2-oxopentanoate decarboxylase | (S)-3-methyl-2-oxopentanoate + H+ -> 2-methylbutanal + CO2 | cytoplasm | 4.1.1.-, 4.1.1.1, 4.1.1.43, 4.1.1.74 | THI3 [YDL080C] or PDC6 [YGR087C] or PDC1 [YLR044C] or PDC5 [YLR134W] | -
r_0166: aldehyde dehydrogenase (2-methylbutanol, NAD) | 2-methylbutanal + H+ + NADH -> 2-methylbutanol + NAD | cytoplasm | 1.1.1.-, 1.1.1.1, 1.1.1.284 | ADH5 [YBR145W] or SFA1 [YDL168W] or ADH1 [YOL086C] | -
r_0168: aldehyde dehydrogenase (2-methylbutanol, NADP) | 2-methylbutanal + H+ + NADPH -> 2-methylbutanol + NADP(+) | cytoplasm | 1.1.1.-, 1.1.1.2 | ADH7 [YCR105W] or YPR1 [YDR368W] or ADH6 [YMR318C] | -
r_0939: prephenate dehydrogenase (NADP) | NADP(+) + prephenate -> 3-(4-hydroxyphenyl)pyruvate + CO2 + NADPH | cytoplasm | 1.3.1.13 | TYR1 [YBR166C] | -
r_1063: tyrosine transaminase | 3-(4-hydroxyphenyl)pyruvate + L-glutamate <-> 2-oxoglutarate + L-tyrosine | cytoplasm | 2.6.1.39, 2.6.1.57 | ARO8 [YGL202W] | -
r_0681: L-erythro-4-hydroxyglutamate:2-oxoglutarate aminotransferase | 2-oxoglutarate + erythro-4-hydroxy-L-glutamic acid -> 4-hydroxy-2-oxoglutarate + L-glutamate | cytoplasm | 2.6.1.1 | AAT2 [YLR027C] | -
r_0699: leucine transaminase | 2-oxoglutarate + L-leucine <-> 4-methyl-2-oxopentanoate + L-glutamate | cytoplasm | 2.6.1.42 | BAT2 [YJR148W] | -
r_0072: 4-methyl-2-oxopentanoate decarboxylase | 4-methyl-2-oxopentanoate + H+ -> 3-methylbutanal + CO2 | cytoplasm | 4.1.1.- | THI3 [YDL080C] | -
r_0179: aldehyde dehydrogenase (isoamyl alcohol, NAD) | 3-methylbutanal + H+ + NADH -> isoamylol + NAD | cytoplasm | 1.1.1.-, 1.1.1.1, 1.1.1.284 | ADH5 [YBR145W] or SFA1 [YDL168W] or ADH1 [YOL086C] | -
r_0181: aldehyde dehydrogenase (isoamyl alcohol, NADP) | 3-methylbutanal + H+ + NADPH -> isoamylol + NADP(+) | cytoplasm | 1.1.1.2 | ADH7 [YCR105W] or ADH6 [YMR318C] | -
r_0851: phenylalanine transaminase | 2-oxoglutarate + L-phenylalanine <-> keto-phenylpyruvate + L-glutamate | cytoplasm | 2.6.1.39, 2.6.1.57 | ARO8 [YGL202W] | -
r_2117: phenylalanine transaminase | L-phenylalanine + pyruvate <-> keto-phenylpyruvate + L-alanine | cytoplasm | 2.6.1.57, 2.6.1.7 | ARO9 [YHR137W] | -
r_2118: tryptophan transaminase | keto-phenylpyruvate + L-tryptophan -> indole-3-pyruvate + L-phenylalanine | cytoplasm | 2.6.1.57, 2.6.1.7 | ARO9 [YHR137W] | -
r_0567: indole-3-pyruvate decarboxylase | H+ + indole-3-pyruvate -> CO2 + indol-3-ylacetaldehyde | cytoplasm | 4.1.1.-, 4.1.1.1, 4.1.1.43, 4.1.1.74 | PDC6 [YGR087C] or PDC1 [YLR044C] or PDC5 [YLR134W] | -
r_0186: aldehyde dehydrogenase (tryptophol, NAD) | H+ + indol-3-ylacetaldehyde + NADH -> NAD + tryptophol | cytoplasm | 1.1.1.-, 1.1.1.1, 1.1.1.284 | ADH5 [YBR145W] or SFA1 [YDL168W] or ADH1 [YOL086C] | -
r_0156: alanine glyoxylate aminotransferase | glyoxylate + L-alanine -> L-glycine + pyruvate | cytoplasm | 2.6.1.44 | AGX1 [YFL030W] | -
r_0502: glycine hydroxymethyltransferase | L-serine + THF <-> 5,10-methylenetetrahydrofolate + H2O + L-glycine | cytoplasm | 2.1.2.1 | SHM2 [YLR058C] | -
r_0914: phosphoribosylglycinamidine synthetase | 5-phosphoribosylamine + ATP + L-glycine -> 5-phospho-ribosyl-glycineamide + ADP + H+ + phosphate | cytoplasm | 6.3.3.1, 6.3.4.13 | ADE57 [YGL234W] | -
r_0499: glycinamide ribotide transformylase | 10-formyl-THF + 5-phospho-ribosyl-glycineamide -> 5'-phosphoribosyl-N-formylglycineamide + H+ + THF | cytoplasm | 2.1.2.2 | ADE8 [YDR408C] | -
r_0079: 5'-phosphoribosylformyl glycinamidine synthetase | 5'-phosphoribosyl-N-formylglycineamide + ATP + H2O + L-glutamine -> 5'-phosphoribosyl-N-formylglycineamidine + ADP + H+ + L-glutamate + phosphate | cytoplasm | 6.3.5.3 | ADE6 [YGR061C] | -
r_0855: phopshoribosylaminoimidazole synthetase | 5'-phosphoribosyl-N-formylglycineamidine + ATP -> 5'-phosphoribosyl-5-aminoimidazole + ADP + 2 H+ + phosphate | cytoplasm | 6.3.3.1, 6.3.4.13 | ADE57 [YGL234W] | -
r_0911: phosphoribosylaminoimidazole-carboxylase | 5'-phosphoribosyl-5-aminoimidazole + ATP + CO2 + H2O -> ADP + H+ + phosphate + phosphoribosyl-carboxy-aminoimidazole | cytoplasm | 4.1.1.21 | ADE2 [YOR128C] | -
r_0908: phosphoribosyl amino imidazolesuccinocarbozamide synthetase | ATP + L-aspartate + phosphoribosyl-carboxy-aminoimidazole -> 5'-phosphoribosyl-4-(N-succinocarboxamide)-5-aminoimidazole + ADP + H+ + phosphate | cytoplasm | 6.3.2.6 | ADE1 [YAR015W] | -
r_0151: adenylosuccinate lyase (AICAR) | 5'-phosphoribosyl-4-(N-succinocarboxamide)-5-aminoimidazole -> AICAR + fumarate | cytoplasm | 4.3.2.2 | ADE13 [YLR359W] | -
r_0912: phosphoribosylaminoimidazolecarboxamide formyltransferase | 10-formyl-THF + AICAR <-> phosphoribosyl-formamido-carboxamide + THF | cytoplasm | 2.1.2.3, 3.5.4.10 | ADE16 [YLR028C] or ADE17 [YMR120C] | -
r_0570: inosine monophosphate cyclohydrolase | phosphoribosyl-formamido-carboxamide <-> H2O + IMP | cytoplasm | 2.1.2.3, 3.5.4.10 | ADE16 [YLR028C] or ADE17 [YMR120C] | -
r_0565: IMP dehydrogenase | H2O + IMP + NAD -> H+ + NADH + xanthosine-5-phosphate | cytoplasm | 1.1.1.205 | IMD2 [YHR216W] or IMD3 [YLR432W] or IMD4 [YML056C] | -
r_0152: adenylosuccinate lyase | adenylo-succinate <-> AMP + fumarate | cytoplasm | 4.3.2.2 | ADE13 [YLR359W] | -
r_0207: argininosuccinate lyase | (N(omega)-L-arginino)succinic acid <-> fumarate + L-arginine | cytoplasm | 4.3.2.1 | ARG4 [YHR018C] | -
r_0452: fumarase, cytoplasmic | fumarate + H2O <-> (S)-malate | cytoplasm | 4.2.1.2 | FUM1 [YPL262W] | -
r_0714: malate dehydrogenase, cytoplasmic | (S)-malate + NAD <-> H+ + NADH + oxaloacetate | cytoplasm | 1.1.1.37 | MDH2 [YOL126C] | -
r_0884: phosphoenolpyruvate carboxykinase | ATP + oxaloacetate -> ADP + CO2 + phosphoenolpyruvate | cytoplasm | 4.1.1.49 | PCK1 [YKR097W] | -
r_0065: 3-phosphoshikimate 1-carboxyvinyltransferase | 3-phosphoshikimic acid + phosphoenolpyruvate -> 5-O-(1-carboxyvinyl)-3-phosphoshikimic acid + phosphate | cytoplasm | 1.1.1.25, 2.5.1.19, 2.7.1.71, 4.2.1.10, 4.2.3.4 | ARO1 [YDR127W] | -
r_0279: chorismate synthase | 5-O-(1-carboxyvinyl)-3-phosphoshikimic acid -> chorismate + phosphate | cytoplasm | 4.2.3.5 | ARO2 [YGL148W] | -
r_0203: anthranilate synthase | chorismate + L-glutamine -> anthranilate + H+ + L-glutamate + pyruvate | cytoplasm | 4.1.3.27 | TRP2 [YER090W] and TRP3 [YKL211C] | -
r_0989: saccharopine dehydrogenase (NADP, L-glutamate forming) | H+ + L-allysine + L-glutamate + NADPH -> H2O + L-saccharopine + NADP(+) | cytoplasm | 1.5.1.10 | LYS9 [YNR050C] | -
r_0988: saccharopine dehydrogenase (NAD, L-lysine forming) | H2O + L-saccharopine + NAD -> 2-oxoglutarate + H+ + L-lysine + NADH | cytoplasm | 1.5.1.7 | LYS1 [YIR034C] | -
r_0819: ornithine transaminase | 2-oxoglutarate + ornithine -> L-glutamate + L-glutamic 5-semialdehyde | cytoplasm | 2.6.1.13 | CAR2 [YLR438W] | -
r_1087: valine transaminase | 2-oxoglutarate + L-valine <-> 3-methyl-2-oxobutanoate + L-glutamate | cytoplasm | 2.6.1.42 | BAT2 [YJR148W] | -
r_0062: 3-methyl-2-oxobutanoate decarboxylase | 3-methyl-2-oxobutanoate + H+ -> CO2 + isobutyraldehyde | cytoplasm | 4.1.1.-, 4.1.1.1, 4.1.1.43, 4.1.1.74 | PDC6 [YGR087C] or PDC1 [YLR044C] or PDC5 [YLR134W] | -
r_0182: aldehyde dehydrogenase (isobutyl alcohol, NAD) | H+ + isobutyraldehyde + NADH -> isobutanol + NAD | cytoplasm | 1.1.1.-, 1.1.1.1, 1.1.1.284 | ADH5 [YBR145W] or SFA1 [YDL168W] or ADH1 [YOL086C] | -
r_0184: aldehyde dehydrogenase (isobutyl alcohol, NADP) | H+ + isobutyraldehyde + NADPH -> isobutanol + NADP(+) | cytoplasm | 1.1.1.2 | ADH7 [YCR105W] or ADH6 [YMR318C] | -
r_1056: tryptophan transaminase | 2-oxoglutarate + L-tryptophan -> indole-3-pyruvate + L-glutamate | cytoplasm | 2.6.1.39, 2.6.1.57 | ARO8 [YGL202W] | -
r_0959: pyruvate decarboxylase | H+ + pyruvate -> acetaldehyde + CO2 | cytoplasm | 4.1.1.-, 4.1.1.1, 4.1.1.43, 4.1.1.74 | PDC6 [YGR087C] or PDC1 [YLR044C] or PDC5 [YLR134W] | -
r_0095: acetaldehyde condensation | 2 acetaldehyde -> (R)-acetoin | cytoplasm | 4.1.1.-, 4.1.1.1, 4.1.1.43, 4.1.1.74 | PDC6 [YGR087C] or PDC1 [YLR044C] or PDC5 [YLR134W] | -
r_0960: pyruvate decarboxylase (acetoin-forming) | acetaldehyde + H+ + pyruvate -> (R)-acetoin + CO2 | cytoplasm | 4.1.1.-, 4.1.1.1, 4.1.1.43, 4.1.1.74 | PDC6 [YGR087C] or PDC1 [YLR044C] or PDC5 [YLR134W] | -
r_2115: alcohol dehydrogenase, (acetaldehyde to ethanol) | acetaldehyde + H+ + NADH -> ethanol + NAD | cytoplasm | 1.1.1.1 | ADH5 [YBR145W] or ADH1 [YOL086C] | -
r_0163: alcohol dehydrogenase (ethanol to acetaldehyde) | ethanol + NAD -> acetaldehyde + H+ + NADH | cytoplasm | 1.1.1.1 | ADH2 [YMR303C] | -
r_2116: acetaldehyde dehydrogenase | acetaldehyde + H2O + NAD -> acetate + H+ + NADH | cytoplasm | 1.2.1.3 | HFD1 [YMR110C] or ALD2 [YMR170C] or ALD5 [YER073W] or ALD4 [YOR374W] | -
r_2119: tyrosine transaminase | 3-(4-hydroxyphenyl)pyruvate + L-alanine <-> L-tyrosine + pyruvate | cytoplasm | 2.6.1.57, 2.6.1.7 | ARO9 [YHR137W] | -
r_0278: chorismate mutase | chorismate -> prephenate | cytoplasm | 5.4.99.5 | ARO7 [YPR060C] | -
r_0938: prephenate dehydratase | H+ + prephenate -> CO2 + H2O + keto-phenylpyruvate | cytoplasm | 4.2.1.51 | PHA2 [YNL316C] | -
r_0366: enolase | 2-phospho-D-glyceric acid <-> H2O + phosphoenolpyruvate | cytoplasm | 4.2.1.11 | ERR2 [YPL281C] or ENO1 [YGR254W] or ENO2 [YHR174W] or ERR3 [YMR323W] or ERR1 [YOR393W] | -
r_0962: pyruvate kinase | ADP + H+ + phosphoenolpyruvate -> ATP + pyruvate | cytoplasm | 2.7.1.40 | CDC19 [YAL038W] or PYK2 [YOR347C] | -
r_0206: arginase | H2O + L-arginine -> ornithine + urea | cytoplasm | 3.5.3.1 | CAR1 [YPL111W] | -
r_0816: ornithine carbamoyltransferase | carbamoyl phosphate + ornithine -> H+ + L-citrulline + phosphate | cytoplasm | 2.1.3.3 | ARG3 [YJL088W] | -
r_0208: argininosuccinate synthase | ATP + L-aspartate + L-citrulline <-> (N(omega)-L-arginino)succinic acid + AMP + diphosphate + H+ | cytoplasm | 6.3.4.5 | ARG1 [YOL058W] | -
r_0817: ornithine decarboxylase | H+ + ornithine -> CO2 + putrescine | cytoplasm | 4.1.1.17 | SPE1 [YKL184W] | -
r_0537: histidinol-phosphatase | H2O + L-histidinol phosphate -> L-histidinol + phosphate | cytoplasm | 3.1.3.15 | HIS2 [YFR025C] | -
r_0536: histidinol dehydrogenase | H2O + L-histidinol + 2 NAD -> 3 H+ + L-histidine + 2 NADH | cytoplasm | 1.1.1.23, 3.5.4.19, 3.6.1.31 | HIS4 [YCL030C] | -
r_0678: L-aminoadipate-semialdehyde dehydrogenase (NADPH) | ATP + H+ + L-2-aminoadipate + NADPH -> AMP + diphosphate + L-allysine + NADP(+) | cytoplasm | 1.2.1.31, 1.2.1.95, 2.7.8.7 | LYS2 [YBR115C] and LYS5 [YGL154C] | -
r_0997: shikimate kinase | ATP + shikimate -> 3-phosphoshikimic acid + ADP + H+ | cytoplasm | 1.1.1.25, 2.5.1.19, 2.7.1.71, 4.2.1.10, 4.2.3.4 | ARO1 [YDR127W] | -
r_1048: transaldolase | glyceraldehyde 3-phosphate + sedoheptulose 7-phosphate <-> D-erythrose 4-phosphate + D-fructose 6-phosphate | cytoplasm | 2.2.1.2 | NQM1 [YGR043C] or TAL1 [YLR354C] | -
r_1050: transketolase 2 | D-erythrose 4-phosphate + D-xylulose 5-phosphate <-> D-fructose 6-phosphate + glyceraldehyde 3-phosphate | cytoplasm | 2.2.1.1 | TKL2 [YBR117C] or TKL1 [YPR074C] | -
r_0467: glucose-6-phosphate isomerase | D-glucose 6-phosphate <-> D-fructose 6-phosphate | cytoplasm | 5.3.1.9 | PGI1 [YBR196C] | -
r_0723: mannose-6-phosphate isomerase | D-mannose 6-phosphate <-> D-fructose 6-phosphate | cytoplasm | 5.3.1.8 | PMI40 [YER003C] | -
r_0886: phosphofructokinase | ATP + D-fructose 6-phosphate -> ADP + D-fructose 1,6-bisphosphate + H+ | cytoplasm | 2.7.1.11 | PFK2 [YMR205C] or (PFK1 [YGR240C] and PFK2 [YMR205C]) | -
r_0449: fructose-bisphosphatase | D-fructose 1,6-bisphosphate + H2O -> D-fructose 6-phosphate + phosphate | cytoplasm | 3.1.3.11 | FBP1 [YLR377C] | -
r_0486: glyceraldehyde-3-phosphate dehydrogenase | glyceraldehyde 3-phosphate + NAD + phosphate <-> 1,3-bisphospho-D-glycerate + H+ + NADH | cytoplasm | 1.2.1.12 | TDH3 [YGR192C] or TDH1 [YJL052W] or TDH2 [YJR009C] | -
r_0356: diphosphoglyceromutase | 1,3-bisphospho-D-glycerate <-> 2,3-bisphospho-D-glyceric acid + H+ | cytoplasm | 5.4.2.11 | GPM1 [YKL152C] | -
r_0892: phosphoglycerate kinase | 1,3-bisphospho-D-glycerate + ADP <-> 3-phosphonato-D-glycerate(3-) + ATP | cytoplasm | 2.7.2.3 | PGK1 [YCR012W] | -
r_0893: phosphoglycerate mutase | 3-phosphonato-D-glycerate(3-) <-> 2-phospho-D-glyceric acid | cytoplasm | 5.4.2.11 | YOR283W or GPM1 [YKL152C] | -
r_1049: transketolase 1 | D-xylulose 5-phosphate + ribose-5-phosphate <-> glyceraldehyde 3-phosphate + sedoheptulose 7-phosphate | cytoplasm | 2.2.1.1 | TKL2 [YBR117C] or TKL1 [YPR074C] | -
r_1054: triose-phosphate isomerase | dihydroxyacetone phosphate <-> glyceraldehyde 3-phosphate | cytoplasm | 5.3.1.1 | TPI1 [YDR050C] | -
r_0887: phosphofructokinase (s7p) | ATP + sedoheptulose 7-phosphate -> ADP + H+ + sedoheptulose 1,7-bisphosphate | cytoplasm | 2.7.1.11 | PFK2 [YMR205C] or (PFK1 [YGR240C] and PFK2 [YMR205C]) | -
r_2126: sedoheptulose bisphosphatase | sedoheptulose 1,7-bisphosphate -> phosphate + sedoheptulose 7-phosphate | cytoplasm | 3.1.3.37 | SHB17 [YKR043C] | -
r_0225: ATP phosphoribosyltransferase | ATP + PRPP -> 5-phosphoribosyl-ATP + diphosphate | cytoplasm | 2.4.2.17 | HIS1 [YER055C] | -
r_0910: phosphoribosyl-ATP pyrophosphatase | 5-phosphoribosyl-ATP + H2O -> 1-(5-phosphoribosyl)-5'-AMP + diphosphate + H+ | cytoplasm | 1.1.1.23, 3.5.4.19, 3.6.1.31 | HIS4 [YCL030C] | -
r_0909: phosphoribosyl-AMP cyclohydrolase | 1-(5-phosphoribosyl)-5'-AMP + H2O -> 1-(5-phospho-D-ribosyl)-5-[(5-phospho-D-ribosylamino)methylideneamino]imidazole-4-carboxamide | cytoplasm | 1.1.1.23, 3.5.4.19, 3.6.1.31 | HIS4 [YCL030C] | -
r_0007: 1-(5-phosphoribosyl)-5-[(5-phosphoribosylamino)methylideneamino)imidazole-4-carboxamide isomerase | 1-(5-phospho-D-ribosyl)-5-[(5-phospho-D-ribosylamino)methylideneamino]imidazole-4-carboxamide -> 5-[(5-phospho-1-deoxy-D-ribulos-1-ylamino)methylideneamino]-1-(5-phospho-D-ribosyl)imidazole-4-carboxamide | cytoplasm | 5.3.1.16 | HIS6 [YIL020C] | -
r_0563: Imidazole-glycerol-3-phosphate synthase | 5-[(5-phospho-1-deoxy-D-ribulos-1-ylamino)methylideneamino]-1-(5-phospho-D-ribosyl)imidazole-4-carboxamide + L-glutamine -> AICAR + D-erythro-1-(imidazol-4-yl)glycerol 3-phosphate + H+ + L-glutamate | cytoplasm | 2.4.2.-, 4.1.3.- | HIS7 [YBR248C] | -
r_0564: imidazoleglycerol-phosphate dehydratase | D-erythro-1-(imidazol-4-yl)glycerol 3-phosphate -> 3-(imidazol-4-yl)-2-oxopropyl dihydrogen phosphate + H2O | cytoplasm | 4.2.1.19 | HIS3 [YOR202W] | -
r_0527: guanine phosphoribosyltransferase | guanine + PRPP -> diphosphate + GMP | cytoplasm | 2.4.2.8 | HPT1 [YDR399W] | -
r_0562: hypoxanthine phosphoribosyltransferase (Hypoxanthine) | hypoxanthine + PRPP -> diphosphate + IMP | cytoplasm | 2.4.2.8 | HPT1 [YDR399W] | -
r_0915: phosphoribosylpyrophosphate amidotransferase | H2O + L-glutamine + PRPP -> 5-phosphoribosylamine + diphosphate + L-glutamate | cytoplasm | 2.4.2.14 | ADE4 [YMR300C] | -
r_0984: ribulose 5-phosphate 3-epimerase | D-ribulose 5-phosphate <-> D-xylulose 5-phosphate | cytoplasm | 5.1.3.1 | RPE1 [YJL121C] | -
r_0667: isopentenyl-diphosphate D-isomerase | isopentenyl diphosphate <-> prenyl diphosphate(3-) | cytoplasm | 5.3.3.2 | IDI1 [YPL117C] | -
r_0736: mevalonate kinase (ctp) | (R)-mevalonate + CTP -> (R)-5-phosphomevalonic acid + CDP + H+ | cytoplasm | 2.7.1.36 | ERG12 [YMR208W] | -
r_0795: nucleoside diphosphate kinase | ATP + CDP -> ADP + CTP | cytoplasm | 2.7.4.6 | YNK1 [YKL067W] | -
r_0737: mevalonate kinase (gtp) | (R)-mevalonate + GTP -> (R)-5-phosphomevalonic acid + GDP + H+ | cytoplasm | 2.7.1.36 | ERG12 [YMR208W] | -
r_0738: mevalonate kinase (UTP) | (R)-mevalonate + UTP -> (R)-5-phosphomevalonic acid + H+ + UDP | cytoplasm | 2.7.1.36 | ERG12 [YMR208W] | -
r_0109: acetyl-CoA carboxylase, reaction | acetyl-CoA + ATP + bicarbonate -> ADP + H+ + malonyl-CoA + phosphate | cytoplasm | 6.3.4.14 | BPL1 [YDL141W] and ACC1 [YNR016C] | -
r_0716: malate synthase | acetyl-CoA + glyoxylate + H2O -> (S)-malate + CoA + H+ | cytoplasm | 2.3.3.9 | DAL7 [YIR031C] or MLS1 [YNL117W] | -
r_0020: 2-deoxy-D-arabino-heptulosonate 7-phosphate synthetase | D-erythrose 4-phosphate + H2O + phosphoenolpyruvate -> 7-phospho-2-dehydro-3-deoxy-D-arabino-heptonic acid + phosphate | mitochondrion | 2.5.1.54 | ARO3 [YDR035W] or ARO4 [YBR249C] | -
r_0022: 2-hexaprenyl-6-methoxyphenol monooxygenase | 2-hexaprenyl-6-methoxyphenol + oxygen -> 2-hexaprenyl-6-methoxy-1,4-benzoquinone + H2O | mitochondrion | 1.14.13.-, 2.1.1.114, 2.1.1.201, 2.1.1.64, 2.7.-.- | COQ4 [YDR204W] and COQ8 [YGL119W] and COQ6 [YGR255C] and COQ9 [YLR201C] and COQ5 [YML110C] and COQ3 [YOL096C] and CAT5 [YOR125C] | -
r_0021: 2-hexaprenyl-6-methoxy-1,4-benzoquinone methyltransferase | 2-hexaprenyl-6-methoxy-1,4-benzoquinone + S-adenosyl-L-methionine -> 2-hexaprenyl-6-methoxy-3-methyl-1,4-benzoquinone + H+ + S-adenosyl-L-homocysteine | mitochondrion | 1.14.13.-, 2.1.1.114, 2.1.1.201, 2.1.1.64, 2.7.-.- | COQ4 [YDR204W] and COQ8 [YGL119W] and COQ6 [YGR255C] and COQ9 [YLR201C] and COQ5 [YML110C] and COQ3 [YOL096C] and CAT5 [YOR125C] | -
r_0963: quinone oxidoreductase | 2-hexaprenyl-6-methoxy-3-methyl-1,4-benzoquinone + H+ + NADH + oxygen -> 2-hexaprenyl-5-hydroxy-6-methoxy-3-methyl-1,4-benzoquinone + H2O + NAD | mitochondrion | 1.14.13.-, 2.1.1.114, 2.1.1.201, 2.1.1.64, 2.7.-.- | COQ4 [YDR204W] and COQ8 [YGL119W] and COQ6 [YGR255C] and COQ9 [YLR201C] and COQ5 [YML110C] and COQ3 [YOL096C] and CAT5 [YOR125C] | -
r_0532: hexaprenyldihydroxybenzoate methyltransferase | 2-hexaprenyl-5-hydroxy-6-methoxy-3-methyl-1,4-benzoquinone + H+ + S-adenosyl-L-methionine -> S-adenosyl-L-homocysteine + ubiquinol-6 | mitochondrion | 1.14.13.-, 2.1.1.114, 2.1.1.201, 2.1.1.64, 2.7.-.- | COQ4 [YDR204W] and COQ8 [YGL119W] and COQ6 [YGR255C] and COQ9 [YLR201C] and COQ5 [YML110C] and COQ3 [YOL096C] and CAT5 [YOR125C] | -
r_0030: 2-oxo-4-methyl-3-carboxypentanoate decarboxylation | (2S)-2-isopropyl-3-oxosuccinate + H+ -> 4-methyl-2-oxopentanoate + CO2 | mitochondrion | 2.6.1.42 | BAT1 [YHR208W] | -
r_0700: leucine transaminase | 2-oxoglutarate + L-leucine <-> 4-methyl-2-oxopentanoate + L-glutamate | mitochondrion | 2.6.1.42 | BAT1 [YHR208W] | -
r_0118: acteylornithine transaminase | 2-acetamido-5-oxopentanoate + L-glutamate -> 2-oxoglutarate + N(2)-acetyl-L-ornithine | mitochondrion | 2.6.1.11 | ARG8 [YOL140W] | -
r_0664: isoleucine transaminase | 2-oxoglutarate + L-isoleucine <-> (S)-3-methyl-2-oxopentanoate + L-glutamate | mitochondrion | 2.6.1.42 | BAT1 [YHR208W] | -
r_0217: aspartate transaminase | L-glutamate + oxaloacetate -> 2-oxoglutarate + L-aspartate | mitochondrion | 2.6.1.1 | AAT1 [YKL106W] | -
r_0682: L-erythro-4-hydroxyglutamate:2-oxoglutarate aminotransferase | 2-oxoglutarate + erythro-4-hydroxy-L-glutamic acid -> 4-hydroxy-2-oxoglutarate + L-glutamate | mitochondrion | 2.6.1.1 | AAT1 [YKL106W] | -
r_0480: glutamyl-tRNA synthetase | ATP + L-glutamate + tRNA(Glu) -> AMP + diphosphate + Glu-tRNA(Glu) | mitochondrion | 6.1.1.17 | MSE1 [YOL033W] | -
r_0761: N-acteylglutamate synthase | acetyl-CoA + L-glutamate <-> CoA + H+ + N-acetyl-L-glutamate | mitochondrion | 2.3.1.1, 2.3.1.35 | ARG2 [YJL071W] or ARG7 [YMR062C] | -
r_0115: acetylglutamate kinase | ATP + N-acetyl-L-glutamate -> ADP + N-acetyl-L-gamma-glutamyl phosphate | mitochondrion | 1.2.1.38, 2.7.2.8 | ARG56 [YER069W] | -
r_0759: N-acetyl-g-glutamyl-phosphate reductase | H+ + N-acetyl-L-gamma-glutamyl phosphate + NADPH -> 2-acetamido-5-oxopentanoate + NADP(+) + phosphate | mitochondrion | 1.2.1.38, 2.7.2.8 | ARG56 [YER069W] | -
r_0175: aldehyde dehydrogenase (acetylaldehyde, NADP) | acetaldehyde + H2O + NADP(+) -> acetate + 2 H+ + NADPH | mitochondrion | 1.2.1.5 | ALD5 [YER073W] or ALD4 [YOR374W] | -
r_0113: acetyl-CoA synthetase | acetate + ATP + CoA -> acetyl-CoA + AMP + diphosphate | mitochondrion | 6.2.1.1 | ACS1 [YAL054C] | -
r_0025: 2-isopropylmalate synthase | 3-methyl-2-oxobutanoate + acetyl-CoA + H2O -> 2-isopropylmalate + CoA + H+ | mitochondrion | 2.3.3.13 | LEU4 [YNL104C] | -
r_0104: acetyl-CoA C-acetyltransferase | 2 acetyl-CoA <-> acetoacetyl-CoA + CoA | mitochondrion | 2.3.1.9 | ERG10 [YPL028W] | -
r_0560: hydroxymethylglutaryl CoA synthase | acetoacetyl-CoA + acetyl-CoA + H2O -> 3-hydroxy-3-methylglutaryl-CoA + CoA + H+ | mitochondrion | 2.3.3.10 | ERG13 [YML126C] | -
r_0108: acetyl-Coa carboxylase | acetyl-CoA + ATP + bicarbonate -> ADP + H+ + malonyl-CoA + phosphate | mitochondrion | 6.3.4.14, 6.4.1.2 | HFA1 [YMR207C] | -
r_0300: citrate synthase | acetyl-CoA + H2O + oxaloacetate -> citrate + CoA + H+ | mitochondrion | 2.3.3.1 | CIT1 [YNR001C] or CIT3 [YPR001W] | -
r_0302: citrate to cis-aconitate(3-) | citrate <-> cis-aconitate + H2O | mitochondrion | 4.2.1.3 | ACO1 [YLR304C] | -
r_0280: cis-aconitate(3-) to isocitrate | cis-aconitate + H2O <-> isocitrate | mitochondrion | 4.2.1.3 | ACO1 [YLR304C] | -
r_0658: isocitrate dehydrogenase (NAD+) | isocitrate + NAD -> 2-oxoglutarate + CO2 + NADH | mitochondrion | 1.1.1.41 | IDH1 [YNL037C] and IDH2 [YOR136W] | -
r_0832: oxoglutarate dehydrogenase (lipoamide) | 2-oxoglutarate + H+ + lipoamide -> CO2 + S(8)-succinyldihydrolipoamide | mitochondrion | 1.2.4.2, 1.8.1.4, 2.3.1.61 | KGD2 [YDR148C] and LPD1 [YFL018C] and KGD1 [YIL125W] | -
r_0831: oxoglutarate dehydrogenase (dihydrolipoamide S-succinyltransferase) | CoA + S(8)-succinyldihydrolipoamide -> dihydrolipoamide + succinyl-CoA | mitochondrion | 1.2.4.2, 1.8.1.4, 2.3.1.61 | KGD2 [YDR148C] and LPD1 [YFL018C] and KGD1 [YIL125W] | -
r_0505: glycine-cleavage complex (lipoamide) | dihydrolipoamide + NAD -> H+ + lipoamide + NADH | mitochondrion | 1.2.4.2, 1.4.4.2, 1.8.1.4, 2.1.2.10, 2.3.1.61 | (GCV3 [YAL044C] and GCV1 [YDR019C] and LPD1 [YFL018C] and GCV2 [YMR189W]) or (KGD2 [YDR148C] and LPD1 [YFL018C] and KGD1 [YIL125W]) | -